Selenocompound metabolism in Faecalibacterium prausnitzii SL3/3
Subsystem of Path2Models BMID000000142355, a genome-scale metabolic model of Faecalibacterium prausnitzii SL3/3. It holds 4 reactions and 4 genes.
The model assigns no subsystems; reactions are grouped by the KEGG pathway of their KEGG reaction, so a group may be only a fragment of its pathway. Arrows are two-way because the pipeline did not curate directions.

1. Hydrogen selenide:NADP+ oxidoreductase, EC 1.8.1.2, 1.8.1.9
   2 H(+) + 3 H2O + 3 NADP(+) + hydrogen selenide ⇌ 5 H(+) + selenous acid + 3 NADPH  (intracellular)
   Genes: FPR_04320 or FPR_10090

2. ATP:selenide, water phosphotransferase, EC 2.7.9.3
   H2O + ATP + hydrogen selenide ⇌ H(+) + selenophosphate + AMP + phosphate  (intracellular)
   Genes: FPR_30780

3. Selenomethionine:tRNAMet ligase (AMP-forming), EC 6.1.1.10
   diphosphate(3-) + AMP + Sem-tRNA(Met) ⇌ L-selenomethionine + ATP + tRNA(Met)  (intracellular)
   Genes: FPR_26190

4. methaneselenol:NADP+ oxidoreductase, EC 1.8.1.9
   2 H2O + 2 NADP(+) + methylselenol ⇌ 2 H(+) + Methylselenic acid + 2 NADPH  (intracellular)
   Genes: FPR_04320 or FPR_10090

Genes: FPR_04320, FPR_10090, FPR_30780, FPR_26190